AGORA 1.03 Enterobacter cancerogenus ATCC 35316: genome-scale metabolic model of Enterobacter cancerogenus ATCC 35316
AGORA reconstructs the metabolism of human gut microbes semi-automatically (Magnusdottir et al. 2017, PMID 27893703).

The model has 1709 reactions, 1301 metabolites and 1185 genes. Metabolites by compartment: cytosol 1121, extracellular space 180.

Subsystems (reactions, genes):
- Glycerophospholipid metabolism: 232, 26
- Transport, extracellular: 217, 251
- Exchange/demand reaction: 201, 106
- Fatty acid synthesis: 135, 12
- Nucleotide interconversion: 79, 44
- Arginine and proline metabolism: 37, 43
- Glycolysis/gluconeogenesis: 37, 47
- Cell wall biosynthesis: 33, 19
- Folate metabolism: 27, 22
- Pentose phosphate pathway: 27, 29
- Vitamin B12 metabolism: 26, 21
- Valine, leucine, and isoleucine metabolism: 25, 23
- Citric acid cycle: 25, 28
- Methionine and cysteine metabolism: 25, 24
- Pyrimidine synthesis: 25, 19
- Reactions with no subsystem: 25, 71
- Pyruvate metabolism: 24, 36
- Glycine, serine, alanine, and threonine metabolism: 24, 31
- Starch and sucrose metabolism: 23, 19
- Lipopolysaccharide biosynthesis: 22, 22
- NAD metabolism: 21, 17
- Biotin metabolism: 19, 13
- Peptide metabolism: 18, 9
- Phenylalanine metabolism: 17, 18
- Histidine metabolism: 16, 17
- Fructose and mannose metabolism: 16, 15
- Ubiquinone and other terpenoid-quinone biosynthesis: 15, 17
- Pentose and glucuronate interconversions: 15, 15
- Tyrosine metabolism: 14, 10
- Vitamin B6 metabolism: 14, 13
- Aminosugar metabolism: 14, 14
- Vitamin B2 metabolism: 14, 13
- Pyrimidine catabolism: 14, 8
- Purine catabolism: 13, 9
- Purine synthesis: 13, 12
- CoA synthesis: 11, 10
- Tryptophan metabolism: 10, 9
- Alanine and aspartate metabolism: 10, 24
- Lysine metabolism: 10, 9
- Sulfur metabolism: 10, 12
- Terpenoid backbone biosynthesis: 10, 8
- Galactose metabolism: 10, 11
- Glyoxylate and dicarboxylate metabolism: 10, 16
- Glutamate metabolism: 9, 9
- Fatty acid oxidation: 9, 7
- Thiamine metabolism: 9, 11
- Heme synthesis: 9, 8
- Butanoate metabolism: 8, 8
- Glutathione metabolism: 8, 15
- Nitrogen metabolism: 8, 17
- Ascorbate and aldarate metabolism: 7, 8
- Urea cycle: 7, 8
- Propanoate metabolism: 5, 10
- Others: 5, 11
- Unassigned: 5, 3
- Nucleotide salvage pathway: 4, 4
- beta-Alanine metabolism: 3, 5
- Oxidative phosphorylation: 3, 6
- Tetrahydrobiopterin metabolism: 3, 2
- Inositol phosphate metabolism: 3, 1
- ROS detoxification: 3, 6
- Miscellaneous: 2, 3
- Biosynthesis of siderophore group nonribosomal peptides: 2, 3
- Cholesterol metabolism: 2, 0
- Nucleotide sugar metabolism: 2, 2
- tRNA Charging: 2, 2
- Benzoate degradation: 1, 0
- Aminobenzoate degradation: 1, 1
- Tropane, piperidine and pyridine alkaloid biosynthesis: 1, 0
- Methane metabolism: 1, 0
- Plant polysaccharide degradation: 1, 0
- Squalene and cholesterol synthesis: 1, 1
- Lipoate metabolism: 1, 2
- Selenoamino acid metabolism: 1, 1

Biomass reaction biomass525: 0.0078094 acyl carrier protein + 0.092476 Peptidoglycan polymer (n subunits) + 0.50006 L-alanine + 0.0078094 S-Adenosyl-L-methionine + 0.28827 L-argininium(1+) + 0.23468 L-asparagine + 0.23468 L-aspartate(1-) + 40.1701 ATP + 0.0078094 calcium(2+) + 0.0078094 Chloride + 0.0078094 Coenzyme A + 0.0078094 Co2+ + 0.12988 CTP + 0.0078094 Cu2+ + 0.08898 L-cysteine + 0.011747 dATP + 0.011747 dCTP + 0.011747 dGTP + DNA replication + 0.011747 dTTP + 0.0078094 Flavin adenine dinucleotide oxidized + 0.0078094 Fe2+ + 0.0078094 Fe3+ + 0.25601 L-glutamine + 0.25601 L-glutamate(1-) + 0.5958 Glycine + 0.2091 GTP + 34.7965 Water + 0.092623 L-histidine + 0.28255 L-isoleucine + 0.0078094 potassium + 0.43866 L-leucine + 0.33355 L-lysinium(1+) + 0.14934 L-methionine + 0.0078094 magnesium + 0.0078094 Mn2+ + 0.0078094 Nicotinamide adenine dinucleotide + 0.0078094 Nicotinamide adenine dinucleotide phosphate + 0.18056 L-phenylalanine + 0.21543 L-proline + Protein biosynthesis + 0.0078094 Pyridoxal 5-phosphate + 0.0078094 Riboflavin + RNA transcription + 0.2097 L-serine + 0.0078094 sulfate + 0.24665 L-threonine + 0.055157 L-tryptophan + 0.13425 L-tyrosine + 0.092476 Undecaprenyl diphosphate + 0.14027 UTP + 0.4116 L-valine + 0.0078094 Zinc => 0.092476 Peptidoglycan polymer (n-1 subunits) + 40 ADP + 0.0078094 apoprotein + Produced biomass + 40 proton + 39.9922 hydrogenphosphate + 0.6024 Diphosphate